Tetrahydrobiopterin metabolism in Staphylococcus aureus 08BA02176
Subsystem of AGORA2 Staphylococcus aureus 08BA02176, a genome-scale metabolic model of Staphylococcus aureus 08BA02176, version 2.01. It holds 3 reactions and 2 genes.

reaction | equation | compartment | EC | gene rule | PMID
6, 7-Dihydropteridine Reductase | 6,7-dihydrobiopterin + H+ + NADH -> NAD+ + 5,6,7,8-tetrahydrobiopterin | cytosol | 1.5.1.34 | C248_RS12900 | -
GTP Cyclohydrolase I | GTP + H2O -> 7,8-dihydroneopterin 3-triphosphate(4-) + Formate + H+ | cytosol | 3.5.4.16 | 1229492.3.602_2.peg | -
NADPH:6, 7-Dihydropteridine Oxidoreductase Ec:1.5.1.34 | 6,7-dihydrobiopterin + H+ + NADPH -> NADP+ + 5,6,7,8-tetrahydrobiopterin | cytosol | - | C248_RS12900 | -